One subsystem of YK0002 (franciscozorrilla/melanie_screen_GEMs), a genome-scale metabolic model of an organism or community that the file does not name: 5 reactions and 11 genes.
The model file names no subsystems; reactions are grouped by the subsystem or pathway that their identifiers have in BiGG, VMH, KEGG or MetaCyc, so a group may be only a fragment of its pathway.

1. L-arginine transport via ABC system, EC 3.6.3.21
   ATP [cytosol] + H2O [cytosol] + L-Arginine [extracellular space] => ADP [cytosol] + L-Arginine [cytosol] + H+ [cytosol] + Phosphate [cytosol]
   Genes: NZ_CP030105_1_225 or (NZ_CP030105_1_1622 and NZ_CP030105_1_1624 and NZ_CP030105_1_304)

2. Glycine transport via ABC system
   ATP [cytosol] + H2O [cytosol] + Glycine [extracellular space] => ADP [cytosol] + Glycine [cytosol] + H+ [cytosol] + Phosphate [cytosol]
   Genes: NZ_CP030105_1_2395

3. L-lysine transport via ABC system, EC 3.6.3.21
   ATP [cytosol] + H2O [cytosol] + L-Lysine [extracellular space] => ADP [cytosol] + H+ [cytosol] + L-Lysine [cytosol] + Phosphate [cytosol]
   Genes: NZ_CP030105_1_225 or NZ_CP030105_1_472

4. L-serine transport via ABC system
   ATP [cytosol] + H2O [cytosol] + L-Serine [extracellular space] => ADP [cytosol] + H+ [cytosol] + Phosphate [cytosol] + L-Serine [cytosol]
   Genes: NZ_CP030105_1_2395

5. L-threonine transport via ABC system
   ATP [cytosol] + H2O [cytosol] + L-Threonine [extracellular space] => ADP [cytosol] + H+ [cytosol] + Phosphate [cytosol] + L-Threonine [cytosol]
   Genes: (NZ_CP030105_1_2107 and NZ_CP030105_1_2108) or (NZ_CP030105_1_2107 and NZ_CP030105_1_2108 and NZ_CP030105_1_2109 and NZ_CP030105_1_2110 and NZ_CP030105_1_2111)

Genes: NZ_CP030105_1_225, NZ_CP030105_1_1622, NZ_CP030105_1_1624, NZ_CP030105_1_304, NZ_CP030105_1_2395, NZ_CP030105_1_472, NZ_CP030105_1_2107, NZ_CP030105_1_2108, NZ_CP030105_1_2109, NZ_CP030105_1_2110, NZ_CP030105_1_2111

Subsystem: ATP-driven transport